octane oxidation in Citrus sinensis
Subsystem of Citrus_sinensis_SEED_model (dengxiao01/model_contorl), a genome-scale metabolic model of Citrus sinensis. It holds 3 reactions and 6 genes.
The model file names no subsystems; reactions are grouped by the subsystem or pathway that their identifiers have in BiGG, VMH, KEGG or MetaCyc, so a group may be only a fragment of its pathway.

1. octanoyl CoA ligase d0, EC 6.2.1.3
   ATP + CoA + octanoate => PPi + AMP + H+ + Octanoyl-CoA  (stroma_0)
   Genes: orange1.1g005468m or orange1.1g006047m or orange1.1g005874m or orange1.1g005406m or orange1.1g005867m or orange1.1g004568m

2. octanoyl CoA ligase r0, EC 6.2.1.3
   ATP + CoA + octanoate => PPi + AMP + H+ + Octanoyl-CoA  (endoplasmic_Reticulum_0)
   Genes: orange1.1g005468m or orange1.1g006047m or orange1.1g005874m or orange1.1g005406m or orange1.1g005867m or orange1.1g004568m

3. octanoyl CoA ligase x0, EC 6.2.1.3
   ATP + CoA + octanoate => PPi + AMP + H+ + Octanoyl-CoA  (peroxisome_0)
   Genes: orange1.1g005468m or orange1.1g006047m or orange1.1g005874m or orange1.1g005406m or orange1.1g005867m or orange1.1g004568m